One subsystem of Model Exported from COBRA Toolbox (emilpaulitz/PCM), a genome-scale metabolic model of an organism or community that the file does not name: 15 reactions and 5 genes.

- 2 Pyruvate + H+, proton -> 2-Acetolactate + CO2, carbon dioxide in the chloroplast. pyruvate:pyruvate acetaldehydetransferase (decarboxylating); (EC 2.2.1.6), encoded by ATSus_1_3G44540.
- Glutamate + H+, proton -> 4-Aminobutanoate + CO2, carbon dioxide in the chloroplast. L-glutamate 1-carboxy-lyase (4-aminobutanoate-forming), no gene assigned. Evidence and GPR from Uniprot or BRENDA
- alpha-Ketoglutarate, 2-Oxoglutarate + H+, proton + 4-Aminobutanoate -> Glutamate + Succinate semialdehyde in the chloroplast. 4-aminobutanoate:2-oxoglutarate aminotransferase, no gene assigned. Evidence and GPR from Uniprot or BRENDA
- Glutamate + Succinate semialdehyde -> alpha-Ketoglutarate, 2-Oxoglutarate + H+, proton + 4-Aminobutanoate in the chloroplast. 4-aminobutanoate:2-oxoglutarate aminotransferase (reversible), no gene assigned. Evidence and GPR from Uniprot or BRENDA
- NADH + H+, proton + Butanal -> 1-Butanol + NAD+ in the chloroplast. rxn02527, encoded by ATSus_1_1G37910. Imported from aragem model, gpr from Uniprot
- NADH + H+, proton + Butanal -> 1-Butanol + NAD+ in the chloroplast. rxn02527, encoded by ATSus_1_3G54120. Imported from aragem model, gpr from Uniprot
- NADH + H+, proton + Butanal -> 1-Butanol + NAD+ in the chloroplast. rxn02527, encoded by ATSus_1_4G26870. Imported from aragem model, gpr from Uniprot
- NADH + H+, proton + Butanal -> 1-Butanol + NAD+ in the chloroplast. rxn02527, encoded by ATSus_1_5G13700. Imported from aragem model, gpr from Uniprot
- NADPH + H+, proton + Butanal -> NADP+ + 1-Butanol in the chloroplast. rxn02528, encoded by ATSus_1_1G37910. Imported from aragem model, gpr from Uniprot
- NADPH + H+, proton + Butanal -> NADP+ + 1-Butanol in the chloroplast. rxn02528, encoded by ATSus_1_3G54120. Imported from aragem model, gpr from Uniprot
- NADPH + H+, proton + Butanal -> NADP+ + 1-Butanol in the chloroplast. rxn02528, encoded by ATSus_1_4G26870. Imported from aragem model, gpr from Uniprot
- NADPH + H+, proton + Butanal -> NADP+ + 1-Butanol in the chloroplast. rxn02528, encoded by ATSus_1_5G13700. Imported from aragem model, gpr from Uniprot
- H2O, water + Succinate semialdehyde + NAD+ -> NADH + Succinate + H+, proton in the chloroplast. succinate-semialdehyde:NAD+ oxidoreductase, no gene assigned. Evidence and GPR from Uniprot or BRENDA
- (S)-3-Hydroxy-3-methylglutaryl-CoA -> [FA0705] CoA 2:0 [Acetyl coenzyme A] + 4 H+, proton + Acetoacetate in the chloroplast. (S)-3-hydroxy-3-methylglutaryl-CoA acetoacetate-lyase (acetyl-CoA-forming), no gene assigned. Evidence and GPR from Uniprot or BRENDA
- H2O, water + [FA0705] CoA 2:0 [Acetyl coenzyme A] + Acetoacetyl-CoA -> (S)-3-Hydroxy-3-methylglutaryl-CoA + CoA in the chloroplast. acetyl-CoA:acetoacetyl-CoA C-acetyltransferase (thioester-hydrolysing, carboxymethyl-forming), no gene assigned. Evidence and GPR from Uniprot or BRENDA

Subsystem: Butanoate metabolism